Phosphatidylcholine Biosynthesis PC(22:5(7Z,10Z,13Z,16Z,19Z)/18:0) (SMP0166726)

Organism: Rattus norvegicus
Category: Metabolite Pathway / Metabolic

Reactions among these elements:
1. Ethanolamine + Adenosine triphosphate => O-Phosphoethanolamine + Adenosine diphosphate + Hydrogen Ion; catalysed by Choline/ethanolamine kinase (Chka)
2. Cytidine triphosphate + O-Phosphoethanolamine => Pyrophosphate + CDP-ethanolamine; catalysed by Ethanolamine-phosphate cytidylyltransferase (Pcyt2)
3. CDP-ethanolamine + DG(22:5(7Z,10Z,13Z,16Z,19Z)/18:0/0:0) => Cytidine monophosphate + PE(22:5(7Z,10Z,13Z,16Z,19Z)/18:0); catalysed by Choline/ethanolaminephosphotransferase
4. S-Adenosylmethionine + PE(22:5(7Z,10Z,13Z,16Z,19Z)/18:0) => S-Adenosylhomocysteine + PE-NMe(22:5(7Z,10Z,13Z,16Z,19Z)/18:0); catalysed by Phosphatidylethanolamine N-methyltransferase
5. PE-NMe(22:5(7Z,10Z,13Z,16Z,19Z)/18:0) + S-Adenosylmethionine => PE-NMe2(22:5(7Z,10Z,13Z,16Z,19Z)/18:0) + S-Adenosylhomocysteine; catalysed by Phosphatidylethanolamine N-methyltransferase
6. S-Adenosylmethionine + PE-NMe2(22:5(7Z,10Z,13Z,16Z,19Z)/18:0) => S-Adenosylhomocysteine + PC(22:5(7Z,10Z,13Z,16Z,19Z)/18:0); catalysed by Phosphatidylethanolamine N-methyltransferase
7. Choline + Adenosine triphosphate => Phosphorylcholine + Adenosine diphosphate; catalysed by Choline/ethanolamine kinase (Chka)
8. Phosphorylcholine + Cytidine triphosphate + Hydrogen Ion => CDP-Choline + Pyrophosphate; catalysed by Choline-phosphate cytidylyltransferase (Pcyt1a)
9. CDP-Choline + DG(22:5(7Z,10Z,13Z,16Z,19Z)/18:0/0:0) => Cytidine monophosphate + Hydrogen Ion + PC(22:5(7Z,10Z,13Z,16Z,19Z)/18:0); catalysed by Choline/ethanolaminephosphotransferase
10. Phosphorylcholine => CDP-Choline; catalysed by Choline-phosphate cytidylyltransferase A (Pcyt2)
11. PS(22:5(7Z,10Z,13Z,16Z,19Z)/18:0) => PE(22:5(7Z,10Z,13Z,16Z,19Z)/18:0) + Carbon dioxide; catalysed by Phosphatidylserine decarboxylase

Proteins:
Ethanolamine-phosphate cytidylyltransferase (Pcyt2, Q6AZ30); Ethanolamine-phosphate cytidylyltransferase (Pcyt2, O88637); Phosphatidylethanolamine N-methyltransferase (Pemt, Q08388); Phosphatidylethanolamine N-methyltransferase (Pemt, Q5BK89); Choline-phosphate cytidylyltransferase; Choline/ethanolamine kinase; Choline/EthanolaminePhosphoTransferase

Genes in the diagram:
Pcyt1b, Etnk2, Selenoi, Pisd

Metabolites:
Adenosine diphosphate; Adenosine triphosphate; Carbon dioxide; CDP-Choline; CDP-ethanolamine; Choline; Cytidine monophosphate; Cytidine triphosphate; DG(22:5(7Z,10Z,13Z,16Z,19Z)/18:0/0:0); Ethanolamine; Hydrogen Ion; O-Phosphoethanolamine; PC(22:5(7Z,10Z,13Z,16Z,19Z)/18:0); PE(22:5(7Z,10Z,13Z,16Z,19Z)/18:0); PE-NMe(22:5(7Z,10Z,13Z,16Z,19Z)/18:0); PE-NMe2(22:5(7Z,10Z,13Z,16Z,19Z)/18:0); Phosphorylcholine; PS(22:5(7Z,10Z,13Z,16Z,19Z)/18:0); Pyrophosphate; S-Adenosylhomocysteine; S-Adenosylmethionine

Description:
Phosphatidylcholines (PC) are a class of phospholipids that incorporate a phosphocholine headgroup into a diacylglycerol backbone. They are the most abundant phospholipid in eukaryotic cell membranes and has both structural and signalling roles. In eukaryotes, there exist two phosphatidylcholine biosynthesis pathways: the Kennedy pathway and the methylation pathway. The Kennedy pathway begins with the direct phosphorylation of free choline into phosphocholine followed by conversion into CDP-choline and subsequently phosphatidylcholine. It is the major synthesis route in animals. The methylation pathway involves the 3 successive methylations of phosphatidylethanolamine to form phosphatidylcholine. The first reaction of the Kennedy pathway involves the cytosol-localized enzyme choline/ethanolamine kinase catalyzing the conversion of choline into phosphocholine. Second, choline-phosphate cytidylyltransferase, localized to the endoplasmic reticulum membrane, catalyzes the conversion of phosphocholine to CDP-choline. Last, choline/ethanolaminephosphotransferase catalyzes phosphatidylcholine biosynthesis from CDP-choline. It requires either magnesium or manganese ions as cofactors. A parallel Kennedy pathway forms phosphatidylethanolamine from ethanolamine - the only difference being a different enzyme, ethanolamine-phosphate cytidylyltransferase, catalyzing the second step. Phosphatidylethanolamine is also synthesized from phosphatidylserine in the mitochondrial membrane by phosphatidylserine decarboxylase. Phosphatidylethanolamine funnels into the methylation pathway in which phosphatidylethanolamine N-methyltransferase (PEMT) then catalyzes three sequential N-methylation steps to convert phosphatidylethanolamine to phosphatidylcholine. PEMT uses S-adenosyl-L-methionine as a methyl donor.

References:
PMID 10493918, PMID 15489334, PMID 22673903, PMID 15057822, PMID 15632090